Phospholipid Biosynthesis CL(14:0/16:0/14:0/16:1(9Z)) (SMP0595931)

Organism: Bacteroides coprocola
Category: Metabolite Pathway / Metabolic
Propagated by homology from SMP0001885

Metabolites
acyl-[acp] ; a holo-[acyl-carrier protein]; Carbon dioxide; CDP-DG(14:0/16:0); CDP-DG(14:0/16:1(9Z)); CL(14:0/16:0/14:0/16:1(9Z)); Coenzyme A; Cytidine monophosphate; Cytidine triphosphate; Dihydroxyacetone phosphate; Ethanolamine; Glycerol; Glycerol 3-phosphate; Hydrogen Ion; L-Serine; LysoPA(14:0/0:0); NADP; NADPH; PA(14:0/16:0); PE(14:0/16:0); PG(14:0/16:0); PG(14:0/16:1(9Z)); PGP(14:0/16:1(9Z)); Phosphate; PS(14:0/16:0); Pyrophosphate; Tetradecanoyl-CoA ; Water

Description
Phospholipids are membrane components in E. coli. The major phospholipids of E. coli are phosphatidylethanolamine, phosphatidylglycerol, and cardiolipin. All phospholipids contain sn-glycerol-3-phosphate esterified with fatty acids at the sn-1 and sn-2 positions. The reaction starts from a glycerone phosphate (dihydroxyacetone phosphate) produced in glycolysis. The glycerone phosphate is transformed into an sn-glycerol 3-phosphate (glycerol 3 phosphate) by NADPH-driven glycerol-3-phosphate dehydrogenase. sn-Glycerol 3-phosphate is transformed to a 1-acyl-sn-glycerol 3-phosphate (lysophosphatidic acid). This can be achieved by an sn-glycerol-3-phosphate acyltransferase that interacts either with a long-chain acyl-CoA or with an acyl-[acp]. The 1-acyl-sn-glycerol 3-phosphate is transformed into a 1,2-diacyl-sn-glycerol 3-phosphate (phosphatidic acid) through a 1-acylglycerol-3-phosphate O-acyltransferase. This compound is then converted into a CPD-diacylglycerol through a CTP phosphatidate cytididyltransferase. CPD-diacylglycerol can be transformed either into an L-1-phosphatidylserine or an L-1-phosphatidylglycerol-phosphate through a phosphatidylserine synthase or a phosphatidylglycerophosphate synthase, respectively. The L-1-phosphatidylserine transforms into L-1-phosphatidylethanolamine through a phosphatidylserine decarboxylase. On the other hand, L-1-phosphatidylglycerol-phosphate gets transformed into an L-1-phosphatidyl-glycerol through a phosphatidylglycerophosphatase. These 2 products combine to produce a cardiolipin and an ethanolamine. The L-1 phosphatidyl-glycerol can also interact with cardiolipin synthase resulting in a glycerol and a cardiolipin.